Morganella_morganii_subsp_morganii_KT (opencobra/cobratoolbox): Propanoate metabolism
Organism: Morganella morganii
13 reactions and 16 genes.

reaction | equation | compartment | EC | gene rule | PMID
2-Hydroxybutyrate:NAD+ oxidoreductase | 2-Hydroxybutyrate + NAD+ <=> H+ + 2-Oxobutanoate + NADH | cytosol | 1.1.1.27 | g.24411.CDS.1195 | -
2-Oxobutanoate formate lyase | 2-Oxobutanoate + CoA => Propanoyl-CoA + Formate | cytosol | 2.3.1, 2.3.1.54 | g.24411.CDS.1846 or g.24411.CDS.808 | -
2-methylcitrate synthase | H2O + Propanoyl-CoA + Oxaloacetate => H+ + CoA + 2-methylcitrate(3-) | cytosol | 2.3.3.5 | g.24411.CDS.3540 | -
2-methylcitrate dehydratase | 2-methylcitrate(3-) => H2O + (Z)-but-2-ene-1,2,3-tricarboxylate | cytosol | 4.2.1.79 | g.24411.CDS.3129 | -
Phosphate acetyltransferase | phosphate + Propanoyl-CoA => CoA + Propanoyl phosphate | cytosol | 2.3.1.222, 2.3.1.8 | g.24411.CDS.1770 or g.24411.CDS.813 | -
Propionate kinase | ADP + Propanoyl phosphate <=> ATP + propionate | cytosol | 2.7.2.15 | g.24411.CDS.702 | -
acetate-CoA ligase (ADP-forming) | CoA + ATP + propionate => phosphate + ADP + Propanoyl-CoA | cytosol | 6.2.1.13 | unknown gene and g.24411.CDS.2345 | -
S 2 Methyl 3 oxopropanoyl CoA pyruvate carboxyltransferase | pyruvate + (S)-methylmalonyl-CoA(5-) <=> Propanoyl-CoA + Oxaloacetate | cytosol | - | g.24411.CDS.421 | -
Malonyl CoA pyruvate carboxytransferase | Malonyl-CoA + pyruvate <=> Acetyl-CoA + Oxaloacetate | cytosol | - | g.24411.CDS.421 | -
3-hydroxypropionate dehydrogenase | NAD+ + 3-hydroxypropionate <=> H+ + NADH + 3-oxopropanoate | cytosol | 1.1.1.59 | g.24411.CDS.3301 | -
3-Oxopropanoate:NADP+ oxidoreductase (decarboxylating, CoA-acetylating) | NADP+ + CoA + 3-oxopropanoate <=> H+ + NADPH + Malonyl-CoA | cytosol | - | g.24411.CDS.1782 or g.24411.CDS.434 | -
Acetoacetyl-CoA:acetate CoA-transferase | CoA + ATP + acetoacetate => Acetoacetyl-CoA + AMP + Diphosphate | cytosol | 6.2.1.16 | (g.24411.CDS.2083 or g.24411.CDS.3160) and unknown gene | -
methylisocitrate lyase | (2S,3R)-3-hydroxybutane-1,2,3-tricarboxylate <=> pyruvate + Succinate | cytosol | 4.1.3.30 | g.24411.CDS.3380 | -

Genes: g.24411.CDS.1195, g.24411.CDS.3301, g.24411.CDS.2083, g.24411.CDS.3160, g.24411.CDS.2345, g.24411.CDS.421, g.24411.CDS.3129, g.24411.CDS.3380, g.24411.CDS.3540, g.24411.CDS.1782, g.24411.CDS.434, g.24411.CDS.1846, g.24411.CDS.808, g.24411.CDS.702, g.24411.CDS.1770, g.24411.CDS.813